One subsystem of AGORA2 Staphylococcus epidermidis VCU120, a genome-scale metabolic model of Staphylococcus epidermidis VCU120, version 2.01: 12 reactions and 14 genes.

reaction | equation | compartment | EC | gene rule | PMID
3-deoxy-D-arabino-heptulosonate 7-phosphate synthetase | D-Erythrose 4-phosphate + H2O + Phosphoenolpyruvate → 2-Dehydro-3-deoxy-D-arabino-heptonate 7-phosphate + phosphate | cytosol | 4.1.2.15 | SEVCU120_RS01355 and unknown genes | -
3-dehydroquinate synthase | 2-Dehydro-3-deoxy-D-arabino-heptonate 7-phosphate → 3-Dehydroquinate + phosphate | cytosol | 4.2.3.4 | SEVCU120_RS10445 or aroB | -
3-dehydroquinate dehydratase, irreversible | 3-Dehydroquinate → 3-Dehydroshikimate + H2O | cytosol | 4.2.1.10 | SEVCU120_RS05750 | -
shikimate dehydrogenase | 3-Dehydroshikimate + H+ + NADPH ⇌ NADP+ + Shikimate | cytosol | 1.1.1.25 | SEVCU120_RS09855 or WP_002487666.1 | -
shikimate kinase | ATP + Shikimate → ADP + H+ + Shikimate 5-phosphate | cytosol | 2.7.1.71 | 904337.3.357_1.peg | -
3-phosphoshikimate 1-carboxyvinyltransferase | Phosphoenolpyruvate + Shikimate 5-phosphate ⇌ 5-O-(1-Carboxyvinyl)-3-phosphoshikimate + phosphate | cytosol | 2.5.1.19 | 904337.3.290.peg | -
chorismate synthase | 5-O-(1-Carboxyvinyl)-3-phosphoshikimate → chorismate + phosphate | cytosol | 4.2.3.5 | 904337.3.292.peg | -
chorismate mutase | chorismate → Prephenate | cytosol | 5.4.99.5 | 904337.3.2153_10.peg | -
L-arogenate:2-oxoglutarate aminotransferase | L-Arogenate + Oxaloacetate ⇌ L-aspartate + Prephenate | cytosol | 2.6.1.57 | 904337.3.1426_21.peg or 904337.3.7_17.peg | -
prephenate dehydratase | H+ + Prephenate → CO2 + H2O + keto-phenylpyruvate | cytosol | 4.2.1.51 | 904337.3.1446_13.peg | -
D-Phenylalanine:2-oxoglutarate aminotransferase | 2-Oxoglutarate + D-Phenylalanine ⇌ D-Glutamate + keto-phenylpyruvate | cytosol | - | dat | -
Phenylalanine Transaminase | 2-Oxoglutarate + L-phenylalanine ⇌ L-glutamate + keto-phenylpyruvate | cytosol | 2.6.1.1, 2.6.1.42, 2.6.1.5, 2.6.1.57, 2.6.1.58, 2.6.1.9 | 904337.3.1426_21.peg or 904337.3.7_17.peg | -

Genes: 904337.3.2153_10.peg, 904337.3.292.peg, SEVCU120_RS01355, SEVCU120_RS10445, aroB, SEVCU120_RS05750, 904337.3.1426_21.peg, 904337.3.7_17.peg, dat, 904337.3.1446_13.peg, 904337.3.290.peg, SEVCU120_RS09855, WP_002487666.1, 904337.3.357_1.peg

Subsystem: Phenylalanine metabolism